# Degradation of aromatic compounds - Rhizobium sp. BT03
KEGG pathway rhiz01220
Organism: Rhizobium sp. BT03 (Prokaryotes > Bacteria > Alphaproteobacteria > Rhizobium)
The steps and any description are KEGG's general ones. This genome's genes are matched to them by orthology.
Only part of this genome's gene assignments is listed here.
Class: Pathway map

Microorganisms are known to be capable of degrading diverse chemical substances including man-made chemicals in the environment that are mostly aromatic compounds. This diagram illustrates combination patterns of reaction modules for biodegradation of aromatic compounds, consisting of three main types of ring dihydroxylation modules, followed by meta- or ortho-cleavage modules, together with an optional preprocessing module for converting methyl group to carboxyl group on the aromatic ring.

## Reactions
- trans-Cinnamate => cis-3-(3-Carboxyethenyl)-3,5-cyclohexadiene-1,2-diol. trans-Cinnamate + Oxygen + NADH + H+ <=> cis-3-(3-Carboxyethenyl)-3,5-cyclohexadiene-1,2-diol + NAD+ (R06783, EC 1.14.12.19). Catalysed by 3-phenylpropionate/trans-cinnamate dioxygenase ferredoxin reductase component: QMO80_001201, QMO80_004254.
- 4-Methylbenzyl alcohol => p-Tolualdehyde. 4-Methylbenzyl alcohol + NAD+ <=> p-Tolualdehyde + NADH + H+ (R05282, EC 1.1.1.90). Catalysed by aryl-alcohol dehydrogenase: QMO80_005865.
- 2-Methylbenzyl alcohol => 2-Methylbenzaldehyde. 2-Methylbenzyl alcohol + NAD+ <=> 2-Methylbenzaldehyde + NADH + H+ (R05348, EC 1.1.1.90). Catalysed by aryl-alcohol dehydrogenase: QMO80_005865.
- 3-Methylbenzyl alcohol => 3-Methylbenzaldehyde. 3-Methylbenzyl alcohol + NAD+ <=> 3-Methylbenzaldehyde + NADH + H+ (R05347, EC 1.1.1.90). Catalysed by aryl-alcohol dehydrogenase: QMO80_005865.
- 2-Hydroxy-5-carboxymethylmuconate semialdehyde => 5-Carboxymethyl-2-hydroxymuconate. 2-Hydroxy-5-carboxymethylmuconate semialdehyde + NAD+ + H2O <=> 5-Carboxymethyl-2-hydroxymuconate + NADH + H+ (R04418, EC 1.2.1.60). Catalysed by 5-carboxymethyl-2-hydroxymuconic-semialdehyde dehydrogenase: hpaE (QMO80_005919).
- 2-Oxo-2,3-dihydrofuran-5-acetate => 3-Oxoadipate. 2-Oxo-2,3-dihydrofuran-5-acetate + H2O <=> 3-Oxoadipate (R02991, EC 3.1.1.24). Catalysed by 3-oxoadipate enol-lactonase: pcaD (QMO80_005305).
- Benzyl alcohol => Benzaldehyde. Benzyl alcohol + NAD+ <=> Benzaldehyde + NADH + H+ (R01763, EC 1.1.1.90). Catalysed by aryl-alcohol dehydrogenase: QMO80_005865.
- 3,4-Dihydroxybenzoate => 3-Carboxy-cis,cis-muconate. 3,4-Dihydroxybenzoate + Oxygen <=> 3-Carboxy-cis,cis-muconate (R01631, EC 1.13.11.3). Catalysed by protocatechuate 3,4-dioxygenase, alpha subunit: pcaG (QMO80_005302); protocatechuate 3,4-dioxygenase, beta subunit: pcaH (QMO80_005303).
- 3-Carboxy-cis,cis-muconate => 2-Carboxy-2,5-dihydro-5-oxofuran-2-acetate. 2-Carboxy-2,5-dihydro-5-oxofuran-2-acetate <=> 3-Carboxy-cis,cis-muconate (R03307, EC 5.5.1.2). Catalysed by 3-carboxy-cis,cis-muconate cycloisomerase: QMO80_005301.
- 4-Hydroxybenzoate => 3,4-Dihydroxybenzoate. 4-Hydroxybenzoate + Oxygen + NADPH + H+ <=> 3,4-Dihydroxybenzoate + NADP+ + H2O (R01298, EC 1.14.13.2). Catalysed by p-hydroxybenzoate 3-monooxygenase: pobA (QMO80_003442).
- Phenylpropanoate => cis-3-(Carboxy-ethyl)-3,5-cyclo-hexadiene-1,2-diol. Phenylpropanoate + Oxygen + NADH + H+ <=> cis-3-(Carboxy-ethyl)-3,5-cyclo-hexadiene-1,2-diol + NAD+ (R06782, EC 1.14.12.19). Catalysed by 3-phenylpropionate/trans-cinnamate dioxygenase ferredoxin reductase component: QMO80_001201, QMO80_004254.
